Lactobacillus plantarum strain T10 (Tjmoutinho/Lactobacillus): Aminobenzoate degradation
Organism: Lactiplantibacillus plantarum
3 reactions and 2 genes.
The model file names no subsystems; reactions are grouped by the subsystem or pathway that their identifiers have in BiGG, VMH, KEGG or MetaCyc, so a group may be only a fragment of its pathway.

- H2O + Benzamide => NH3 + Benzoate in the cytosol. Acylamide aminohydrolase (EC 3.5.1.4), encoded by 1590_._327_._peg_._1283.
- H2O + DNTP <=> H+ + PNP + DETP in the cytosol. rxn03721 (EC 3.1.8.1), encoded by 1590_._327_._peg_._2444.
- H2O + Paraoxon <=> H+ + PNP + Diethylphosphoric acid in the cytosol. rxn03837 (EC 3.1.8.1), encoded by 1590_._327_._peg_._2444.